One subsystem of KBase model GCF_000987835.1, a genome-scale metabolic model of Sulfurovum lithotrophicum: 6 reactions and 5 genes.
The model file names no subsystems; reactions are grouped by the subsystem or pathway that their identifiers have in BiGG, VMH, KEGG or MetaCyc, so a group may be only a fragment of its pathway.

1. ATP:4-amino-5-hydroxymethyl-2-methylpyrimidine 5-phosphotransferase, EC 2.7.1.49
   ATP + Toxopyrimidine <=> ADP + H+ + 4-Amino-5-phosphomethyl-2-methylpyrimidine  (cytosol)
   Genes: YH65_RS08495
   KEGG R03471

2. ATP:4-amino-2-methyl-5-phosphomethylpyrimidine phosphotransferase, EC 2.7.4.7
   ATP + H+ + 4-Amino-5-phosphomethyl-2-methylpyrimidine <=> ADP + 4-Amino-2-methyl-5-diphosphomethylpyrimidine  (cytosol)
   Genes: YH65_RS08495
   KEGG R04509

3. 2-methyl-4-amino-5-hydroxymethylpyrimidine-diphosphate:4-methyl-5-(2-phosphoethyl)-thiazole 2-methyl-4-aminopyridine-5-methenyltransferase, EC 2.5.1.3
   4-Methyl-5--2-phosphoethyl-thiazole + 4-Amino-2-methyl-5-diphosphomethylpyrimidine <=> PPi + Thiamine phosphate  (cytosol)
   Genes: YH65_RS08500
   KEGG R03223

4. ATP:thiamin-phosphate phosphotransferase, EC 2.7.4.16
   ATP + H+ + Thiamine phosphate <=> ADP + TPP  (cytosol)
   Genes: YH65_RS05805
   KEGG R00617

5. glycine oxidase, EC 1.4.3.19
   Glycine => 3 H+ + Iminoglycine  (cytosol)
   Genes: YH65_RS08515
   KEGG R07463

6. 1-Deoxy-D-xylulose-5-phosphate pyruvate-lyase (carboxylating), EC 2.2.1.7
   Pyruvate + H+ + Glyceraldehyde3-phosphate => CO2 + 1-deoxy-D-xylulose5-phosphate  (cytosol)
   Genes: YH65_RS01900
   KEGG R05636

Genes: YH65_RS08500, YH65_RS08495, YH65_RS08515, YH65_RS01900, YH65_RS05805

Subsystem: Thiamine metabolism